AGORA2 Escherichia coli EC1863: Fluorobenzoate degradation
Organism: Escherichia coli EC1863
3 reactions and 1 gene.

1. 3-fluorocyclohexadiene-cis,cis-1,2-diol-1-carboxylate:NAD+oxidoreductase (decarboxylating) (3FCHDCOR)
   3-Fluorocyclohexadiene-cis,cis-1,2-diol-1-carboxylate + NAD+ -> 3-Fluorocatechol + CO2 + NADH  (cytosol)
   Genes: WP_000347633.1

2. 4-fluorocyclohexadiene-cis,cis-1,2-diol-1-carboxylate:NAD+oxidoreductase (decarboxylating) (4FCHDCOR)
   4-Fluorocyclohexadiene-cis,cis-1,2-diol-1-carboxylate + NAD+ <-> 4-Fluorocatechol + CO2 + NADH  (cytosol)
   Genes: WP_000347633.1

3. 5-Fluorocyclohexadiene-cis,cis-1,2-diol-1-carboxylate:NAD+oxidoreductase (decarboxylating) (5FCHDCOR)
   5-Fluorocyclohexadiene-cis,cis-1,2-diol-1-carboxylate + NAD+ <-> 4-Fluorocatechol + CO2 + NADH  (cytosol)
   Genes: WP_000347633.1